# Biosynthesis of cofactors - Halomonas beimenensis (part 2 of 2)
KEGG pathway hbe01240
Organism: Halomonas beimenensis (Prokaryotes > Bacteria > other Gammaproteobacteria > Halomonas)
Derived from the reference map by orthology, which does not show that the pathway is active here.

C1-unit interconversion, prokaryotes (module M00140, complete in this genome):
(2) 5,10-Methylenetetrahydrofolate <=> 5,10-Methenyltetrahydrofolate. 5,10-Methylenetetrahydrofolate + NADP+ <=> 5,10-Methenyltetrahydrofolate + NADPH (R01220, EC 1.5.1.5). Catalysed by methylenetetrahydrofolate dehydrogenase (NADP+) / methenyltetrahydrofolate cyclohydrolase: folD1 (BEI_1406), folD2 (BEI_1719), folD3 (BEI_1727).
(3) 5,10-Methenyltetrahydrofolate <=> 10-Formyltetrahydrofolate. 5,10-Methenyltetrahydrofolate + H2O <=> 10-Formyltetrahydrofolate + H+ (R01655, EC 3.5.4.9). Catalysed by methylenetetrahydrofolate dehydrogenase (NADP+) / methenyltetrahydrofolate cyclohydrolase: folD1, folD2, folD3.
(4) 10-Formyltetrahydrofolate => Tetrahydrofolate. Tetrahydrofolate + Formate + ATP <=> ADP + Orthophosphate + 10-Formyltetrahydrofolate (R00943, EC 6.3.4.3). Catalysed by formate--tetrahydrofolate ligase: fhs (BEI_3706).

Lipoic acid biosynthesis, plants and bacteria, octanoyl-ACP => dihydrolipoyl-E2/H (module M00881, complete in this genome):
(1) Octanoyl-[acp] => [Lipoyl-carrier protein E2]-N6-octanoyl-L-lysine. Octanoyl-[acp] + Lipoyl-carrier protein E2 <=> [Lipoyl-carrier protein E2]-N6-octanoyl-L-lysine + Acyl-carrier protein (R12427, EC 2.3.1.181). Catalysed by lipoyl(octanoyl) transferase: lipB (BEI_2198).
(2) [Lipoyl-carrier protein E2]-N6-octanoyl-L-lysine => Enzyme N6-(dihydrolipoyl)lysine. [Lipoyl-carrier protein E2]-N6-octanoyl-L-lysine + [Fe-S] cluster scaffold protein carrying a [4Fe-4S]2+ cluster + 2 S-Adenosyl-L-methionine + 2 Reduced [2Fe-2S] ferredoxin + 8 H+ <=> Enzyme N6-(dihydrolipoyl)lysine + [Fe-S] cluster scaffold protein + 2 Hydrogen sulfide + 4 Fe2+ + 2 L-Methionine + 2 5'-Deoxyadenosine + 2 Oxidized [2Fe-2S] ferredoxin (R12423, EC 2.8.1.8). Catalysed by lipoyl synthase: lipA (BEI_2197).
(3) From the substrate of step 1: Octanoyl-[acp] => [Glycine cleavage system H]-N6-octanoyl-L-lysine. Octanoyl-[acp] + Glycine cleavage system H <=> [Glycine cleavage system H]-N6-octanoyl-L-lysine + Acyl-carrier protein (R12428, EC 2.3.1.181). Catalysed by lipoyl(octanoyl) transferase: lipB.
(4) [Glycine cleavage system H]-N6-octanoyl-L-lysine => Dihydrolipoylprotein. [Glycine cleavage system H]-N6-octanoyl-L-lysine + [Fe-S] cluster scaffold protein carrying a [4Fe-4S]2+ cluster + 2 S-Adenosyl-L-methionine + 2 Reduced [2Fe-2S] ferredoxin + 8 H+ <=> Dihydrolipoylprotein + [Fe-S] cluster scaffold protein + 2 Hydrogen sulfide + 4 Fe2+ + 2 L-Methionine + 2 5'-Deoxyadenosine + 2 Oxidized [2Fe-2S] ferredoxin (R12424, EC 2.8.1.8). Catalysed by lipoyl synthase: lipA.

Glutathione biosynthesis, glutamate => glutathione (module M00118, complete in this genome):
(1) L-Glutamate => gamma-L-Glutamyl-L-cysteine. ATP + L-Glutamate + L-Cysteine <=> ADP + Orthophosphate + gamma-L-Glutamyl-L-cysteine (R00894, EC 6.3.2.2). Catalysed by glutamate---cysteine ligase: gshA1 (BEI_2833), gshA2 (BEI_3086).
(2) gamma-L-Glutamyl-L-cysteine => Glutathione. ATP + gamma-L-Glutamyl-L-cysteine + Glycine <=> ADP + Orthophosphate + Glutathione (R00497, EC 6.3.2.3). Catalysed by glutathione synthase: gshB (BEI_0035).

Cobalamin biosynthesis, cobyrinate a,c-diamide => cobalamin (module M00122, partly present):
(1) Cob(II)yrinate a,c diamide => Adenosyl cobyrinate a,c diamide. 2 ATP + 2 Cob(II)yrinate a,c diamide + [Reduced NADPH---hemoprotein reductase] <=> 2 Triphosphate + 2 Adenosyl cobyrinate a,c diamide + [Oxidized NADPH---hemoprotein reductase] (R12184, EC 2.5.1.17). Catalysed by cob(I)alamin adenosyltransferase: cobA1 (BEI_0812), cobA2 (BEI_1069).
(2) Adenosyl cobyrinate a,c diamide => Adenosyl cobyrinate hexaamide. Adenosyl cobyrinate a,c diamide + 4 L-Glutamine + 4 ATP + 4 H2O <=> Adenosyl cobyrinate hexaamide + 4 L-Glutamate + 4 Orthophosphate + 4 ADP (R05225, EC 6.3.5.10). Catalysed by adenosylcobyric acid synthase: cobQ (BEI_1070).
(3) Adenosyl cobyrinate hexaamide => Adenosyl cobinamide. ATP + Adenosyl cobyrinate hexaamide + (R)-1-Aminopropan-2-ol <=> ADP + Orthophosphate + Adenosyl cobinamide (R07302, EC 6.3.1.10). Catalysed by adenosylcobinamide-phosphate synthase: cbiB (BEI_1060).
(4) Adenosyl cobinamide => Adenosyl cobinamide phosphate. Adenosyl cobinamide + ATP <=> Adenosyl cobinamide phosphate + ADP (R05221, EC 2.7.1.156). Catalysed by adenosylcobinamide kinase / adenosylcobinamide-phosphate guanylyltransferase: cobP1 (BEI_1062), cobP2 (BEI_1064). Alternatively: Adenosyl cobinamide + GTP <=> Adenosyl cobinamide phosphate + GDP (R06558, EC 2.7.1.156). Catalysed by adenosylcobinamide kinase / adenosylcobinamide-phosphate guanylyltransferase: cobP1, cobP2.
  Alternative to steps 3-4: Adenosyl cobyrinate hexaamide => Adenosyl cobinamide phosphate. Adenosyl cobyrinate hexaamide + D-1-Aminopropan-2-ol O-phosphate + ATP <=> Adenosyl cobinamide phosphate + ADP + Orthophosphate (R06529, EC 6.3.1.10). Catalysed by adenosylcobinamide-phosphate synthase: cbiB.
(5) Adenosyl cobinamide phosphate => Adenosine-GDP-cobinamide. Adenosyl cobinamide phosphate + GTP <=> Adenosine-GDP-cobinamide + Diphosphate (R05222, EC 2.7.7.62). Catalysed by adenosylcobinamide kinase / adenosylcobinamide-phosphate guanylyltransferase: cobP1, cobP2.
(6) New starting compound: Dimethylbenzimidazole => N1-(5-Phospho-alpha-D-ribosyl)-5,6-dimethylbenzimidazole. Nicotinate D-ribonucleotide + Dimethylbenzimidazole <=> Nicotinate + N1-(5-Phospho-alpha-D-ribosyl)-5,6-dimethylbenzimidazole + H+ (R04148, EC 2.4.2.21). Catalysed by nicotinate-nucleotide--dimethylbenzimidazole phosphoribosyltransferase: BEI_1058.
(7) N1-(5-Phospho-alpha-D-ribosyl)-5,6-dimethylbenzimidazole => alpha-Ribazole. Reaction R04594. No gene is listed for this step.
(8) Adenosine-GDP-cobinamide + alpha-Ribazole => Cobamide coenzyme. Cobamide coenzyme + GMP <=> Adenosine-GDP-cobinamide + alpha-Ribazole (R05223, EC 2.7.8.26). Catalysed by adenosylcobinamide-GDP ribazoletransferase: BEI_1063.

Pimeloyl-ACP biosynthesis, BioC-BioH pathway, malonyl-ACP => pimeloyl-ACP (module M00572, partly present):
(1) Malonyl-[acyl-carrier protein] => Malonyl-[acp] methyl ester. S-Adenosyl-L-methionine + Malonyl-[acyl-carrier protein] <=> S-Adenosyl-L-homocysteine + Malonyl-[acp] methyl ester (R09543, EC 2.1.1.197). Catalysed by malonyl-CoA O-methyltransferase: bioC (BEI_2237).
(2) Malonyl-[acp] methyl ester => 3-Ketoglutaryl-[acp] methyl ester. Malonyl-[acp] methyl ester + Malonyl-[acyl-carrier protein] <=> 3-Ketoglutaryl-[acp] methyl ester + CO2 + Acyl-carrier protein (R10115, EC 2.3.1.179, 2.3.1.41). Catalysed by 3-oxoacyl-[acyl-carrier-protein] synthase I: fabB (BEI_3404); 3-oxoacyl-[acyl-carrier-protein] synthase II: fabF (BEI_1250).
(3) 3-Ketoglutaryl-[acp] methyl ester => 3-Hydroxyglutaryl-[acp] methyl ester. 3-Ketoglutaryl-[acp] methyl ester + NADPH + H+ <=> 3-Hydroxyglutaryl-[acp] methyl ester + NADP+ (R10116, EC 1.1.1.100). Catalysed by 3-oxoacyl-[acyl-carrier protein] reductase: fabG1 (BEI_1248), fabG2 (BEI_1496).
(4) 3-Hydroxyglutaryl-[acp] methyl ester => Enoylglutaryl-[acp] methyl ester. 3-Hydroxyglutaryl-[acp] methyl ester <=> Enoylglutaryl-[acp] methyl ester + H2O (R10117, EC 4.2.1.59). Catalysed by 3-hydroxyacyl-[acyl-carrier-protein] dehydratase: fabZ (BEI_3207).
(5) Enoylglutaryl-[acp] methyl ester => Glutaryl-[acp] methyl ester. Reaction R10118. No gene is listed for this step.
(6) Glutaryl-[acp] methyl ester => 3-Ketopimeloyl-[acp] methyl ester. Glutaryl-[acp] methyl ester + Malonyl-[acyl-carrier protein] <=> 3-Ketopimeloyl-[acp] methyl ester + CO2 + Acyl-carrier protein (R10119, EC 2.3.1.179, 2.3.1.41). Catalysed by 3-oxoacyl-[acyl-carrier-protein] synthase I: fabB; 3-oxoacyl-[acyl-carrier-protein] synthase II: fabF.
(7) 3-Ketopimeloyl-[acp] methyl ester => 3-Hydroxypimeloyl-[acp] methyl ester. 3-Ketopimeloyl-[acp] methyl ester + NADPH + H+ <=> 3-Hydroxypimeloyl-[acp] methyl ester + NADP+ (R10120, EC 1.1.1.100). Catalysed by 3-oxoacyl-[acyl-carrier protein] reductase: fabG1, fabG2.
(8) 3-Hydroxypimeloyl-[acp] methyl ester => Enoylpimeloyl-[acp] methyl ester. 3-Hydroxypimeloyl-[acp] methyl ester <=> Enoylpimeloyl-[acp] methyl ester + H2O (R10121, EC 4.2.1.59). Catalysed by 3-hydroxyacyl-[acyl-carrier-protein] dehydratase: fabZ.
(9) Enoylpimeloyl-[acp] methyl ester => Pimeloyl-[acyl-carrier protein] methyl ester. Reaction R10122. No gene is listed for this step.
(10) Pimeloyl-[acyl-carrier protein] methyl ester => Pimeloyl-[acyl-carrier protein]. Pimeloyl-[acyl-carrier protein] methyl ester + H2O <=> Pimeloyl-[acyl-carrier protein] + Methanol (R09725, EC 3.1.1.85). Catalysed by pimeloyl-[acyl-carrier protein] methyl ester esterase: bioH (BEI_2236).

Thiamine biosynthesis, prokaryotes, AIR (+ DXP/glycine) => TMP/TPP (module M00895, partly present):
(1) Sulfur-carrier protein => Adenylyl-[sulfur-carrier protein]. Reaction R07459. No gene is listed for this step.
(2) Adenylyl-[sulfur-carrier protein] => Thiocarboxy-[sulfur-carrier protein]. [Enzyme]-S-sulfanylcysteine + Adenylyl-[sulfur-carrier protein] + Reduced acceptor <=> AMP + Thiocarboxy-[sulfur-carrier protein] + [Enzyme]-cysteine + Acceptor (R07461, EC 2.8.1.4). Catalysed by tRNA uracil 4-sulfurtransferase: thiI (BEI_1601).
(3) New starting compound: Glycine => Iminoglycine. Glycine + Oxygen <=> Iminoglycine + Hydrogen peroxide (R07463, EC 1.4.3.19). Catalysed by glycine oxidase: thiO1 (BEI_2587), thiO2 (BEI_3330).
(4) 1-Deoxy-D-xylulose 5-phosphate + Iminoglycine + Thiocarboxy-[sulfur-carrier protein] => 2-[(2R,5Z)-2-Carboxy-4-methylthiazol-5(2H)-ylidene]ethyl phosphate. 1-Deoxy-D-xylulose 5-phosphate + Iminoglycine + Thiocarboxy-[sulfur-carrier protein] <=> 2-[(2R,5Z)-2-Carboxy-4-methylthiazol-5(2H)-ylidene]ethyl phosphate + Sulfur-carrier protein + 2 H2O (R10247, EC 2.8.1.10). Catalysed by thiazole synthase: thiG1 (BEI_0101), thiG2 (BEI_2568).
(5) 2-[(2R,5Z)-2-Carboxy-4-methylthiazol-5(2H)-ylidene]ethyl phosphate => 2-(2-Carboxy-4-methylthiazol-5-yl)ethyl phosphate. Reaction R09977. No gene is listed for this step.
(6) New starting compound: Aminoimidazole ribotide => 4-Amino-2-methyl-5-(phosphooxymethyl)pyrimidine. Aminoimidazole ribotide + S-Adenosyl-L-methionine <=> 4-Amino-2-methyl-5-(phosphooxymethyl)pyrimidine + 5'-Deoxyadenosine + L-Methionine + Formate + CO (R03472, EC 4.1.99.17). Catalysed by phosphomethylpyrimidine synthase: thiC (BEI_2563).
(7) 4-Amino-2-methyl-5-(phosphooxymethyl)pyrimidine => 4-Amino-5-hydroxymethyl-2-methylpyrimidine diphosphate. ATP + 4-Amino-2-methyl-5-(phosphooxymethyl)pyrimidine <=> ADP + 4-Amino-5-hydroxymethyl-2-methylpyrimidine diphosphate (R04509, EC 2.7.4.7). Catalysed by hydroxymethylpyrimidine/phosphomethylpyrimidine kinase: thiD1 (BEI_0118), thiD2 (BEI_3789).
(8) 4-Amino-5-hydroxymethyl-2-methylpyrimidine diphosphate + 2-(2-Carboxy-4-methylthiazol-5-yl)ethyl phosphate => Thiamin monophosphate. 4-Amino-5-hydroxymethyl-2-methylpyrimidine diphosphate + 2-(2-Carboxy-4-methylthiazol-5-yl)ethyl phosphate <=> Thiamin monophosphate + Diphosphate + CO2 (R10712, EC 2.5.1.3). Catalysed by thiamine-phosphate pyrophosphorylase: thiE (BEI_3561).
(9) Thiamin monophosphate => Thiamin diphosphate. ATP + Thiamin monophosphate <=> ADP + Thiamin diphosphate (R00617, EC 2.7.4.16). Catalysed by thiamine-monophosphate kinase: thiL (BEI_2851).

De novo pyrimidine biosynthesis, glutamine (+ PRPP) => UMP (module M00051, partly present):
(1) L-Glutamine => Carbamoyl phosphate. 2 ATP + L-Glutamine + HCO3- + H2O <=> 2 ADP + Orthophosphate + L-Glutamate + Carbamoyl phosphate (R00575, EC 6.3.5.5). Catalysed by carbamoyl-phosphate synthase large subunit: carB (BEI_0173), BEI_2156; carbamoyl-phosphate synthase small subunit: carA (BEI_0172).
(2) Carbamoyl phosphate => N-Carbamoyl-L-aspartate. Carbamoyl phosphate + L-Aspartate <=> Orthophosphate + N-Carbamoyl-L-aspartate (R01397, EC 2.1.3.2). Catalysed by aspartate carbamoyltransferase catalytic subunit: pyrB (BEI_0039).
(3) N-Carbamoyl-L-aspartate => (S)-Dihydroorotate. (S)-Dihydroorotate + H2O <=> N-Carbamoyl-L-aspartate (R01993, EC 3.5.2.3). Catalysed by dihydroorotase: BEI_1714.
(4) (S)-Dihydroorotate => Orotate. (S)-Dihydroorotate + Quinone <=> Orotate + Hydroquinone (R01868, EC 1.3.5.2). Catalysed by dihydroorotate dehydrogenase: BEI_2438.
(5) Orotate + 5-Phospho-alpha-D-ribose 1-diphosphate => Orotidine 5'-phosphate. Orotidine 5'-phosphate + Diphosphate <=> Orotate + 5-Phospho-alpha-D-ribose 1-diphosphate (R01870, EC 2.4.2.10). Catalysed by orotate phosphoribosyltransferase: pyrE (BEI_3724).
(6) Orotidine 5'-phosphate => UMP. Orotidine 5'-phosphate <=> UMP + CO2 (R00965, EC 4.1.1.23). Catalysed by orotidine-5'-phosphate decarboxylase: pyrF (BEI_1498).

NAD biosynthesis, tryptophan => quinolinate => NAD (module M00912, partly present):
(1) L-Tryptophan => L-Formylkynurenine. L-Tryptophan + Oxygen <=> L-Formylkynurenine (R00678, EC 1.13.11.11). Catalysed by tryptophan 2,3-dioxygenase: BEI_0473.
(2) L-Formylkynurenine => L-Kynurenine. L-Formylkynurenine + H2O <=> Formate + L-Kynurenine (R01959, EC 3.5.1.9). Catalysed by arylformamidase: BEI_0575, BEI_0592.
(3) L-Kynurenine => 3-Hydroxy-L-kynurenine. Reaction R01960. No gene is listed for this step.
(4) 3-Hydroxy-L-kynurenine => 3-Hydroxyanthranilate. 3-Hydroxy-L-kynurenine + H2O <=> 3-Hydroxyanthranilate + L-Alanine (R02668, EC 3.7.1.3). Catalysed by kynureninase: BEI_0591.
(5) 3-Hydroxyanthranilate => 2-Amino-3-carboxymuconate semialdehyde. Reaction R02665. No gene is listed for this step.
(6) 2-Amino-3-carboxymuconate semialdehyde => Quinolinate. Quinolinate + H2O <=> 2-Amino-3-carboxymuconate semialdehyde (R04293). Non-enzymatic.
(7) Quinolinate => Nicotinate D-ribonucleotide. Reaction R03348 (nadC), as in step 3 of module M00115.
(8) Nicotinate D-ribonucleotide => Deamino-NAD+. Reaction R03005 (nadD), as in step 4 of module M00115.
(9) Deamino-NAD+ => NAD+. Reaction R00257 (BEI_3328), as in step 5 of module M00115.

Further reactions:
  Uroporphyrinogen III => Precorrin 2. 2 S-Adenosyl-L-methionine + Uroporphyrinogen III <=> 2 S-Adenosyl-L-homocysteine + Precorrin 2 (R03194, EC 2.1.1.107). Catalysed by uroporphyrin-III C-methyltransferase: cysG1 (BEI_2084), cysG2 (BEI_2658); uroporphyrin-III C-methyltransferase: hemX (BEI_0149).
  Sirohydrochlorin => Cobalt-sirohydrochlorin. Sirohydrochlorin + Cobalt ion <=> Cobalt-sirohydrochlorin + 2 H+ (R05807, EC 4.99.1.3). Catalysed by sirohydrochlorin cobaltochelatase: cbiX (BEI_3394).
  Hydrogenobyrinate a,c diamide => Cob(II)yrinate a,c diamide. Hydrogenobyrinate a,c diamide + Cobalt ion + ATP + H2O <=> Cob(II)yrinate a,c diamide + Orthophosphate + ADP + H+ (R05227, EC 6.6.1.2). Catalysed by cobaltochelatase CobS: cobS (BEI_2589); cobaltochelatase CobT: cobT (BEI_2590).
  1,4-Dihydroxy-2-naphthoate + all-trans-Polyprenyl diphosphate => Demethylmenaquinol. all-trans-Polyprenyl diphosphate + 1,4-Dihydroxy-2-naphthoate <=> Demethylmenaquinol + Diphosphate + CO2 (R10757, EC 2.5.1.74). Catalysed by 1,4-dihydroxy-2-naphthoate polyprenyltransferase: BEI_2669.
  Demethylmenaquinol => Menaquinol. Demethylmenaquinol + S-Adenosyl-L-methionine <=> Menaquinol + S-Adenosyl-L-homocysteine (R09736, EC 2.1.1.163). Catalysed by demethylmenaquinone methyltransferase / 2-methoxy-6-polyprenyl-1,4-benzoquinol methylase: ubiE.
  Coproporphyrin III => Fe-coproporphyrin III. Fe-coproporphyrin III + 2 H+ <=> Coproporphyrin III + Fe2+ (R11329, EC 4.99.1.9). Catalysed by protoporphyrin/coproporphyrin ferrochelatase: hemH.
  D-Glucose 1-phosphate => UDP-glucose. UTP + D-Glucose 1-phosphate <=> Diphosphate + UDP-glucose (R00289, EC 2.7.7.9). Catalysed by UTP--glucose-1-phosphate uridylyltransferase: BEI_1853.
  UDP-glucose => UDP-glucuronate. UDP-glucose + H2O + 2 NAD+ <=> UDP-glucuronate + 2 NADH + 2 H+ (R00286, EC 1.1.1.22). Catalysed by UDPglucose 6-dehydrogenase: BEI_1698, BEI_1701, BEI_1852.
  3-Aminopropanal => beta-Alanine. 3-Aminopropanal + NAD+ + H2O <=> beta-Alanine + NADH + H+ (R00904, EC 1.2.1.3). Catalysed by aldehyde dehydrogenase (NAD+): BEI_1544.
  8-Amino-7-(carboxyamino)nonanoate => Dethiobiotin. 8-Amino-7-(carboxyamino)nonanoate + ATP <=> Dethiobiotin + ADP + Orthophosphate (R12934, EC 6.3.3.3). Catalysed by dethiobiotin synthetase: bioD.
  Chorismate => 4-Amino-4-deoxychorismate. Chorismate + L-Glutamine <=> 4-Amino-4-deoxychorismate + L-Glutamate (R01716, EC 2.6.1.85). Catalysed by para-aminobenzoate synthetase component I: pabB (BEI_0894).
  4-Amino-4-deoxychorismate => 4-Aminobenzoate. 4-Amino-4-deoxychorismate <=> 4-Aminobenzoate + Pyruvate (R05553, EC 4.1.3.38). Catalysed by 4-amino-4-deoxychorismate lyase: pabC (BEI_1251).
  Phylloquinone => Phylloquinol. Phylloquinone + NADH + H+ <=> Phylloquinol + NAD+ (R03816, EC 1.6.5.2). Catalysed by NAD(P)H dehydrogenase (quinone): BEI_1351, BEI_1810.
  Heme => Heme O. Heme + H2O + trans,trans-Farnesyl diphosphate <=> Heme O + Diphosphate (R07411, EC 2.5.1.141). Catalysed by heme o synthase: cyoE (BEI_1928).
  Heme O => Heme A. Heme O + H2O + 2 Acceptor <=> Heme A + 2 Reduced acceptor (R07412, EC 1.17.99.9). Catalysed by heme a synthase: cox15 (BEI_1929).
  GTP => 7,8-Dihydroneopterin 3'-triphosphate. GTP + H2O <=> 7,8-Dihydroneopterin 3'-triphosphate + Formate (R00424, EC 3.5.4.16). Catalysed by GTP cyclohydrolase IA: BEI_2230; GTP cyclohydrolase IB: BEI_1336.
  4-Methyl-5-(2-phosphooxyethyl)thiazole + 4-Amino-5-hydroxymethyl-2-methylpyrimidine diphosphate => Thiamin monophosphate. 4-Amino-5-hydroxymethyl-2-methylpyrimidine diphosphate + 4-Methyl-5-(2-phosphooxyethyl)thiazole <=> Diphosphate + Thiamin monophosphate (R03223, EC 2.5.1.3). Catalysed by thiamine-phosphate pyrophosphorylase: thiE.
  Menaquinone => Menaquinol. Menaquinone + H+ + NADH <=> Menaquinol + NAD+ (R02964, EC 1.6.5.2). Catalysed by NAD(P)H dehydrogenase (quinone): BEI_1351, BEI_1810.
  NAD+ => NADP+. ATP + NAD+ <=> ADP + NADP+ (R00104, EC 2.7.1.23). Catalysed by NAD+ kinase: ppnK (BEI_1049).
  6-Hydroxymethyl-7,8-dihydropterin diphosphate => N-[(7,8-Dihydropterin-6-yl)methyl]-4-(beta-D-ribofuranosyl)aniline 5'-phosphate. 6-Hydroxymethyl-7,8-dihydropterin diphosphate + 4-(beta-D-Ribofuranosyl)aniline 5'-phosphate <=> N-[(7,8-Dihydropterin-6-yl)methyl]-4-(beta-D-ribofuranosyl)aniline 5'-phosphate + Diphosphate (R10339, EC 2.5.1.105). Catalysed by 7,8-dihydropterin-6-yl-methyl-4-(beta-D-ribofuranosyl)aminobenzene 5'-phosphate synthase: BEI_2800.
  Dihydrofolate <=> Folate. Dihydrofolate + NAD+ <=> Folate + NADH + H+ (R02235, EC 1.5.1.3). Catalysed by dihydrofolate reductase: folA.
  Folate => Tetrahydrofolate. Tetrahydrofolate + 2 NAD+ <=> Folate + 2 NADH + 2 H+ (R00937, EC 1.5.1.3). Catalysed by dihydrofolate reductase: folA.
  Tetrahydrofolate <=> THF-L-glutamate. ATP + Tetrahydrofolate + L-Glutamate <=> ADP + Orthophosphate + THF-L-glutamate (R00942, EC 6.3.2.17). Catalysed by dihydrofolate synthase / folylpolyglutamate synthase: folC.
  Folate => Tetrahydrofolate. Tetrahydrofolate + 2 NADP+ <=> Folate + 2 NADPH + 2 H+ (R00940, EC 1.5.1.3). Catalysed by dihydrofolate reductase: folA.
  Dihydrofolate <=> Folate. Dihydrofolate + NADP+ <=> Folate + NADPH + H+ (R02236, EC 1.5.1.3). Catalysed by dihydrofolate reductase: folA.
  Thiamine => 5-(2-Hydroxyethyl)-4-methylthiazole + 4-Amino-5-hydroxymethyl-2-methylpyrimidine. Thiamine + H2O <=> 4-Amino-5-hydroxymethyl-2-methylpyrimidine + 5-(2-Hydroxyethyl)-4-methylthiazole + H+ (R02133, EC 3.5.99.2). Catalysed by thiaminase (transcriptional activator TenA): tenA (BEI_2561).
  4-Amino-5-hydroxymethyl-2-methylpyrimidine => 4-Amino-2-methyl-5-(phosphooxymethyl)pyrimidine. ATP + 4-Amino-5-hydroxymethyl-2-methylpyrimidine <=> ADP + 4-Amino-2-methyl-5-(phosphooxymethyl)pyrimidine (R03471, EC 2.7.1.49). Catalysed by hydroxymethylpyrimidine/phosphomethylpyrimidine kinase: thiD1, thiD2.
  5-(2-Hydroxyethyl)-4-methylthiazole => 4-Methyl-5-(2-phosphooxyethyl)thiazole. ATP + 5-(2-Hydroxyethyl)-4-methylthiazole <=> ADP + 4-Methyl-5-(2-phosphooxyethyl)thiazole (R04448, EC 2.7.1.50). Catalysed by hydroxyethylthiazole kinase: thiM (BEI_3560).
  Enzyme N6-(dihydrolipoyl)lysine <=> Enzyme N6-(lipoyl)lysine. Enzyme N6-(dihydrolipoyl)lysine + NAD+ <=> Enzyme N6-(lipoyl)lysine + NADH + H+ (R07618, EC 1.8.1.4). Catalysed by dihydrolipoyl dehydrogenase: BEI_0583, BEI_1412, BEI_2500.
  L-Methionine => S-Adenosyl-L-methionine. Orthophosphate + Diphosphate + S-Adenosyl-L-methionine <=> ATP + L-Methionine + H2O (R00177, EC 2.5.1.6). Catalysed by S-adenosylmethionine synthetase: metK (BEI_3482).
  Nicotinamide => Nicotinate. Nicotinamide + H2O <=> Nicotinate + Ammonia (R01268, EC 3.5.1.19). Catalysed by nicotinamidase/pyrazinamidase: pncA (BEI_2962).
  Nicotinate => Nicotinate D-ribonucleotide. Nicotinate D-ribonucleotide + Diphosphate + ADP + Orthophosphate <=> Nicotinate + 5-Phospho-alpha-D-ribose 1-diphosphate + ATP + H2O + H+ (R01724, EC 6.3.4.21). Catalysed by nicotinate phosphoribosyltransferase: pncB (BEI_2963).
  Cob(I)alamin => Cobamide coenzyme. ATP + Cob(I)alamin <=> Triphosphate + Cobamide coenzyme (R01492, EC 2.5.1.17). Catalysed by cob(I)alamin adenosyltransferase: cobA1, cobA2.
  3-(4-Hydroxyphenyl)pyruvate => Homogentisate. 3-(4-Hydroxyphenyl)pyruvate + Oxygen <=> Homogentisate + CO2 (R02521, EC 1.13.11.27). Catalysed by 4-hydroxyphenylpyruvate dioxygenase: BEI_2086.
  L-Cysteine => [Enzyme]-S-sulfanylcysteine. [Enzyme]-cysteine + L-Cysteine <=> [Enzyme]-S-sulfanylcysteine + L-Alanine (R07460, EC 2.8.1.7). Catalysed by cysteine desulfurase: iscS (BEI_0419).
  7,8-Dihydrobiopterin => Tetrahydrobiopterin. Tetrahydrobiopterin + NADP+ <=> 7,8-Dihydrobiopterin + NADPH + H+ (R11765, EC 1.5.1.3). Catalysed by dihydrofolate reductase: folA.
  THF-polyglutamate <=> THF-polyglutamate. ATP + THF-polyglutamate(n) + L-Glutamate <=> ADP + Orthophosphate + THF-polyglutamate(n+1) (R04241, EC 6.3.2.17). Catalysed by dihydrofolate synthase / folylpolyglutamate synthase: folC.

Other genes on the map:
  BEI_3605: 2-(all-trans-polyprenyl)phenol 6-hydroxylase (prephenate) accessory factor UbiT [K24843]

Modules complete in this genome:
  Riboflavin biosynthesis, plants and bacteria, GTP => riboflavin/FMN/FAD (M00125)
  Tetrahydrofolate biosynthesis, GTP => THF (M00126)
  Adenine ribonucleotide biosynthesis, IMP => ADP,ATP (M00049)
  Pyrimidine ribonucleotide biosynthesis, UMP => UDP/UTP,CDP/CTP (M00052)
  C1-unit interconversion, prokaryotes (M00140)
  NAD biosynthesis, aspartate => quinolinate => NAD (M00115)
  Ubiquinone biosynthesis, prokaryotes, chorismate (+ polyprenyl-PP) => ubiquinol (M00117)
  Glutathione biosynthesis, glutamate => glutathione (M00118)
  Pantothenate biosynthesis, valine/L-aspartate => pantothenate (M00119)
  Coenzyme A biosynthesis, pantothenate => CoA (M00120)
  Heme biosynthesis, plants and bacteria, glutamate => heme (M00121)
  Biotin biosynthesis, pimeloyl-ACP/CoA => biotin (M00123)
  Pyridoxal phosphate biosynthesis, erythrose-4P => pyridoxal-P (M00124)
  Lipoic acid biosynthesis, plants and bacteria, octanoyl-ACP => dihydrolipoyl-E2/H (M00881)
  Molybdenum cofactor biosynthesis, GTP => molybdenum cofactor (M00880)
  Ubiquinone biosynthesis, O2-independent, prokaryotes, chorismate (+ polyprenyl-PP) => ubiquinol (M00989)
